Carbon metabolism - Corynebacterium glutamicum SCgG2
KEGG pathway cgg01200
Organism: Corynebacterium glutamicum SCgG2 (Prokaryotes > Bacteria > Actinomycetota > Corynebacterium)
Projected from a reference pathway through KEGG orthologs, so not all of it need apply to this organism.
Class: Pathway map

Carbon metabolism is the most basic aspect of life. This map presents an overall view of central carbon metabolism, where the number of carbons is shown for each compound denoted by a circle, excluding a cofactor (CoA, CoM, THF, or THMPT) that is replaced by an asterisk. The map contains carbon utilization pathways of glycolysis (map00010), pentose phosphate pathway (map00030), and citrate cycle (map00020), and six known carbon fixation pathways (map00710 and map00720) as well as some pathways of methane metabolism (map00680). The six carbon fixation pathways are: (1) reductive pentose phosphate cycle (Calvin cycle) in plants and cyanobacteria that perform oxygenic photosynthesis, (2) reductive citrate cycle in photosynthetic green sulfur bacteria and some chemolithoautotrophs, (3) 3-hydroxypropionate bi-cycle in photosynthetic green nonsulfur bacteria, two variants of 4-hydroxybutyrate pathways in Crenarchaeota called (4) hydroxypropionate-hydroxybutyrate cycle and (5) dicarboxylate-hydroxybutyrate cycle, and (6) reductive acetyl-CoA pathway in methanogenic bacteria.

Pentose phosphate pathway (Pentose phosphate cycle) (module M00004, complete in this genome)
1) beta-D-Glucose 6-phosphate => D-Glucono-1,5-lactone 6-phosphate. beta-D-Glucose 6-phosphate + NADP+ <=> D-Glucono-1,5-lactone 6-phosphate + NADPH + H+ (R02736, EC 1.1.1.363, 1.1.1.49). Catalysed by glucose-6-phosphate 1-dehydrogenase: C629_08655. Alternatively: beta-D-Glucose 6-phosphate + NAD+ <=> D-Glucono-1,5-lactone 6-phosphate + NADH + H+ (R10907, EC 1.1.1.363). Catalysed by glucose-6-phosphate 1-dehydrogenase: C629_08655.
2) D-Glucono-1,5-lactone 6-phosphate => 6-Phospho-D-gluconate. D-Glucono-1,5-lactone 6-phosphate + H2O <=> 6-Phospho-D-gluconate (R02035, EC 3.1.1.31). Catalysed by 6-phosphogluconolactonase: C629_08665.
3) 6-Phospho-D-gluconate => D-Ribulose 5-phosphate. 6-Phospho-D-gluconate + NADP+ <=> D-Ribulose 5-phosphate + CO2 + NADPH + H+ (R01528, EC 1.1.1.44). Catalysed by 6-phosphogluconate dehydrogenase: C629_08060. Alternatively: 6-Phospho-D-gluconate + NAD+ <=> D-Ribulose 5-phosphate + CO2 + NADH + H+ (R10221, EC 1.1.1.343). Catalysed by 6-phosphogluconate dehydrogenase: C629_08060.
4) D-Ribulose 5-phosphate <=> D-Xylulose 5-phosphate (R01529, EC 5.1.3.1). Catalysed by ribulose-phosphate 3-epimerase: C629_08755.
5) From the product of step 3: D-Ribulose 5-phosphate <=> D-Ribose 5-phosphate. D-Ribose 5-phosphate <=> D-Ribulose 5-phosphate (R01056, EC 5.3.1.6). Catalysed by ribose 5-phosphate isomerase B: C629_11850.
6) D-Ribose 5-phosphate + D-Xylulose 5-phosphate <=> Sedoheptulose 7-phosphate + D-Glyceraldehyde 3-phosphate. Sedoheptulose 7-phosphate + D-Glyceraldehyde 3-phosphate <=> D-Ribose 5-phosphate + D-Xylulose 5-phosphate (R01641, EC 2.2.1.1). Catalysed by transketolase: C629_08645.
7) Sedoheptulose 7-phosphate + D-Glyceraldehyde 3-phosphate <=> D-Erythrose 4-phosphate + D-Fructose 6-phosphate (R08575, EC 2.2.1.2). Catalysed by transaldolase: C629_08650.
8) D-Erythrose 4-phosphate + D-Xylulose 5-phosphate <=> D-Fructose 6-phosphate + D-Glyceraldehyde 3-phosphate. D-Fructose 6-phosphate + D-Glyceraldehyde 3-phosphate <=> D-Erythrose 4-phosphate + D-Xylulose 5-phosphate (R01067, EC 2.2.1.1). Catalysed by transketolase: C629_08645.
9) D-Fructose 6-phosphate <=> alpha-D-Glucose 6-phosphate. alpha-D-Glucose 6-phosphate <=> D-Fructose 6-phosphate (R13199, EC 5.3.1.9). Catalysed by glucose-6-phosphate isomerase: pgi (C629_05175).
10) alpha-D-Glucose 6-phosphate <=> beta-D-Glucose 6-phosphate (R02739, EC 5.3.1.9). Catalysed by glucose-6-phosphate isomerase: pgi.

Glycolysis (Embden-Meyerhof pathway), glucose => pyruvate (module M00001, complete in this genome)
1) alpha-D-Glucose => alpha-D-Glucose 6-phosphate. ATP + alpha-D-Glucose <=> ADP + alpha-D-Glucose 6-phosphate (R01786, EC 2.7.1.2). Catalysed by glucokinase: C629_10590, C629_13020. Alternatively: Polyphosphate + alpha-D-Glucose <=> Polyphosphate + alpha-D-Glucose 6-phosphate (R02189, EC 2.7.1.63). Catalysed by polyphosphate glucokinase: C629_09235.
2) alpha-D-Glucose 6-phosphate <=> D-Fructose 6-phosphate. Reaction R13199 (pgi), as in step 9 of module M00004.
3) D-Fructose 6-phosphate => D-Fructose 1,6-bisphosphate. ATP + D-Fructose 6-phosphate <=> ADP + D-Fructose 1,6-bisphosphate (R00756, EC 2.7.1.11). Catalysed by ATP-dependent phosphofructokinase / diphosphate-dependent phosphofructokinase: C629_07070.
4) D-Fructose 1,6-bisphosphate <=> Glycerone phosphate + D-Glyceraldehyde 3-phosphate (R01068, EC 4.1.2.13). Catalysed by fructose-bisphosphate aldolase, class II: C629_13585.
5) Glycerone phosphate <=> D-Glyceraldehyde 3-phosphate. D-Glyceraldehyde 3-phosphate <=> Glycerone phosphate (R01015, EC 5.3.1.1). Catalysed by triosephosphate isomerase (TIM): tpiA (C629_08695).
6) D-Glyceraldehyde 3-phosphate <=> 3-Phospho-D-glyceroyl phosphate. D-Glyceraldehyde 3-phosphate + Orthophosphate + NAD+ <=> 3-Phospho-D-glyceroyl phosphate + NADH + H+ (R01061, EC 1.2.1.12). Catalysed by glyceraldehyde 3-phosphate dehydrogenase (phosphorylating): C629_05535, C629_08705.
7) 3-Phospho-D-glyceroyl phosphate <=> 3-Phospho-D-glycerate. ATP + 3-Phospho-D-glycerate <=> ADP + 3-Phospho-D-glyceroyl phosphate (R01512, EC 2.7.2.3). Catalysed by phosphoglycerate kinase: pgk (C629_08700).
8) 3-Phospho-D-glycerate <=> 2-Phospho-D-glycerate. 2-Phospho-D-glycerate <=> 3-Phospho-D-glycerate (R01518, EC 5.4.2.11). Catalysed by 2,3-bisphosphoglycerate-dependent phosphoglycerate mutase: gpmA (C629_02375).
9) 2-Phospho-D-glycerate <=> Phosphoenolpyruvate. 2-Phospho-D-glycerate <=> Phosphoenolpyruvate + H2O (R00658, EC 4.2.1.11). Catalysed by enolase 1/2/3: eno (C629_05705).
10) Phosphoenolpyruvate => Pyruvate. ATP + Pyruvate <=> ADP + Phosphoenolpyruvate (R00200, EC 2.7.1.40). Catalysed by pyruvate kinase: C629_10110, C629_14320.

Citrate cycle (TCA cycle, Krebs cycle) (module M00009, complete in this genome)
1) Acetyl-CoA + Oxaloacetate <=> Citrate. Citrate + CoA <=> Acetyl-CoA + H2O + Oxaloacetate (R00351, EC 2.3.3.1, 2.3.3.5). Catalysed by citrate synthase: gltA (C629_05060); 2-methylcitrate synthase: C629_04090, C629_04300.
2) Citrate => Isocitrate. Citrate <=> cis-Aconitate + H2O (R01325, EC 4.2.1.3). Catalysed by aconitate hydratase: C629_08505. Then: Isocitrate <=> cis-Aconitate + H2O (R01900, EC 4.2.1.3). Catalysed by aconitate hydratase: C629_08505. Alternatively: Citrate <=> Isocitrate (R01324, EC 4.2.1.3). Catalysed by aconitate hydratase: C629_08505.
3) Isocitrate => 2-Oxoglutarate. Isocitrate + NADP+ <=> Oxalosuccinate + NADPH + H+ (R01899, EC 1.1.1.42). Catalysed by isocitrate dehydrogenase: C629_04130. Then: Oxalosuccinate <=> 2-Oxoglutarate + CO2 (R00268, EC 1.1.1.42). Catalysed by isocitrate dehydrogenase: C629_04130. Alternatively: Isocitrate + NADP+ <=> 2-Oxoglutarate + CO2 + NADPH + H+ (R00267, EC 1.1.1.42). Catalysed by isocitrate dehydrogenase: C629_04130.
4) 2-Oxoglutarate + Enzyme N6-(lipoyl)lysine => [Dihydrolipoyllysine-residue succinyltransferase] S-succinyldihydrolipoyllysine. 2-Oxoglutarate + Thiamin diphosphate <=> 3-Carboxy-1-hydroxypropyl-ThPP + CO2 (R00621, EC 1.2.4.2). Catalysed by multifunctional 2-oxoglutarate metabolism enzyme: kgd (C629_06485). Then: 3-Carboxy-1-hydroxypropyl-ThPP + Enzyme N6-(lipoyl)lysine <=> [Dihydrolipoyllysine-residue succinyltransferase] S-succinyldihydrolipoyllysine + Thiamin diphosphate (R03316, EC 1.2.4.2). Catalysed by multifunctional 2-oxoglutarate metabolism enzyme: kgd. Alternatively: 2-Oxoglutarate + Enzyme N6-(lipoyl)lysine <=> [Dihydrolipoyllysine-residue succinyltransferase] S-succinyldihydrolipoyllysine + CO2 (R01700, EC 1.2.4.2). Catalysed by multifunctional 2-oxoglutarate metabolism enzyme: kgd.
5) [Dihydrolipoyllysine-residue succinyltransferase] S-succinyldihydrolipoyllysine => Succinyl-CoA + Enzyme N6-(dihydrolipoyl)lysine. Succinyl-CoA + Enzyme N6-(dihydrolipoyl)lysine <=> CoA + [Dihydrolipoyllysine-residue succinyltransferase] S-succinyldihydrolipoyllysine (R02570, EC 2.3.1.61). Catalysed by multifunctional 2-oxoglutarate metabolism enzyme: kgd.
6) Enzyme N6-(dihydrolipoyl)lysine => Enzyme N6-(lipoyl)lysine. Enzyme N6-(dihydrolipoyl)lysine + NAD+ <=> Enzyme N6-(lipoyl)lysine + NADH + H+ (R07618, EC 1.8.1.4). Catalysed by dihydrolipoyl dehydrogenase: C629_02200.
7) Succinyl-CoA <=> Succinate. ATP + Succinate + CoA <=> ADP + Orthophosphate + Succinyl-CoA (R00405, EC 6.2.1.5). Catalysed by succinyl-CoA synthetase alpha subunit: C629_12595; succinyl-CoA synthetase beta subunit: sucC (C629_12600). Alternatively: Succinyl-CoA + Acetate <=> Acetyl-CoA + Succinate (R10343, EC 2.8.3.18). Catalysed by succinyl-CoA:acetate CoA-transferase: C629_03090, C629_12615.
8) Succinate <=> Fumarate. Quinone + Succinate <=> Hydroquinone + Fumarate (R02164, EC 1.3.5.1). Catalysed by succinate dehydrogenase flavoprotein subunit: sdhA (C629_02225); succinate dehydrogenase iron-sulfur subunit: C629_02230; succinate dehydrogenase cytochrome b subunit: C629_02220.
9) Fumarate <=> (S)-Malate. (S)-Malate <=> Fumarate + H2O (R01082, EC 4.2.1.2). Catalysed by fumarate hydratase, class II: fumC (C629_05850).
10) (S)-Malate => Oxaloacetate. (S)-Malate + NAD+ <=> Oxaloacetate + NADH + H+ (R00342, EC 1.1.1.37). Catalysed by malate dehydrogenase: C629_11565. Alternatively: (S)-Malate + Quinone <=> Oxaloacetate + Hydroquinone (R00361, EC 1.1.5.4). Catalysed by malate dehydrogenase (quinone): C629_09690.

Glyoxylate cycle (module M00012, complete in this genome)
1) Acetyl-CoA + Oxaloacetate <=> Citrate. Reaction R00351 (gltA, C629_04090, C629_04300), as in step 1 of module M00009.
2) Citrate => cis-Aconitate. Reaction R01325 (C629_08505), as in step 2 of module M00009.
3) cis-Aconitate => Isocitrate. Reaction R01900 (C629_08505), as in step 2 of module M00009.
4) Isocitrate => Glyoxylate. Isocitrate <=> Succinate + Glyoxylate (R00479, EC 4.1.3.1). Catalysed by isocitrate/methylisocitrate lyase: C629_11325.
5) Acetyl-CoA + Glyoxylate <=> (S)-Malate. (S)-Malate + CoA <=> Acetyl-CoA + H2O + Glyoxylate (R00472, EC 2.3.3.9). Catalysed by malate synthase: C629_11320.
6) (S)-Malate <=> Oxaloacetate. Reaction R00342 (C629_11565), as in step 10 of module M00009.

Serine biosynthesis, glycerate-3P => serine (module M00020, complete in this genome)
1) 3-Phospho-D-glycerate => 3-Phosphonooxypyruvate. 3-Phospho-D-glycerate + NAD+ <=> 3-Phosphonooxypyruvate + NADH + H+ (R01513, EC 1.1.1.95). Catalysed by D-3-phosphoglycerate dehydrogenase / 2-oxoglutarate reductase: C629_07255.
2) 3-Phosphonooxypyruvate => O-Phospho-L-serine. O-Phospho-L-serine + 2-Oxoglutarate <=> 3-Phosphonooxypyruvate + L-Glutamate (R04173, EC 2.6.1.52). Catalysed by phosphoserine aminotransferase: C629_05055.
3) O-Phospho-L-serine => L-Serine. O-Phospho-L-serine + H2O <=> L-Serine + Orthophosphate (R00582, EC 3.1.3.3). Catalysed by phosphoserine phosphatase: C629_12405.

Propanoyl-CoA metabolism, propanoyl-CoA => succinyl-CoA (module M00741, complete in this genome)
1) Propanoyl-CoA => (S)-Methylmalonyl-CoA. ATP + Propanoyl-CoA + HCO3- <=> ADP + Orthophosphate + (S)-Methylmalonyl-CoA (R01859, EC 6.4.1.3). Catalysed by acetyl-CoA/propionyl-CoA/long-chain acyl-CoA carboxylase, biotin carboxylase, biotin carboxyl carrier protein: C629_04320; propionyl-CoA/long-chain acyl-CoA carboxylase carboxyl transferase subunit: C629_04355, C629_04360; acyl-CoA carboxylase epsilon subunit: C629_04350.
2) (S)-Methylmalonyl-CoA => (R)-Methylmalonyl-CoA. (R)-Methylmalonyl-CoA <=> (S)-Methylmalonyl-CoA (R02765, EC 5.1.99.1). Catalysed by methylmalonyl-CoA/ethylmalonyl-CoA epimerase: C629_06905.
3) (R)-Methylmalonyl-CoA <=> Succinyl-CoA (R00833, EC 5.4.99.2). Catalysed by methylmalonyl-CoA mutase: C629_08450, C629_08455.

Cysteine biosynthesis, serine => cysteine (module M00021, complete in this genome)
1) L-Serine => O-Acetyl-L-serine. L-Serine + Acetyl-CoA <=> O-Acetyl-L-serine + CoA (R00586, EC 2.3.1.30). Catalysed by serine O-acetyltransferase: C629_12585.
2) O-Acetyl-L-serine + Hydrogen sulfide => L-Cysteine. O-Acetyl-L-serine + Hydrogen sulfide <=> L-Cysteine + Acetate (R00897, EC 2.5.1.47). Catalysed by cysteine synthase: C629_12580.

Phosphate acetyltransferase-acetate kinase pathway, acetyl-CoA => acetate (module M00579, complete in this genome)
1) Acetyl-CoA <=> Acetyl phosphate. Acetyl-CoA + Orthophosphate <=> CoA + Acetyl phosphate (R00230, EC 2.3.1.8). Catalysed by phosphate acetyltransferase: eutD (C629_13530).
2) Acetyl phosphate <=> Acetate. ATP + Acetate <=> ADP + Acetyl phosphate (R00315, EC 2.7.2.1). Catalysed by acetate kinase: C629_13525.

Reductive pentose phosphate cycle (Calvin cycle) (module M00165, partly present)
1) CO2 + D-Ribulose 1,5-bisphosphate => 3-Phospho-D-glycerate. Reaction R00024. No gene is listed for this step.
2) 3-Phospho-D-glycerate <=> 3-Phospho-D-glyceroyl phosphate. Reaction R01512 (pgk), as in step 7 of module M00001.
3) 3-Phospho-D-glyceroyl phosphate <=> D-Glyceraldehyde 3-phosphate. Reaction R01061 (C629_05535, C629_08705), as in step 6 of module M00001.
4) D-Glyceraldehyde 3-phosphate <=> Glycerone phosphate. Reaction R01015 (tpiA), as in step 5 of module M00001.
5) D-Glyceraldehyde 3-phosphate + Glycerone phosphate <=> D-Fructose 1,6-bisphosphate. Reaction R01068 (C629_13585), as in step 4 of module M00001.
6) D-Fructose 1,6-bisphosphate => D-Fructose 6-phosphate. D-Fructose 1,6-bisphosphate + H2O <=> D-Fructose 6-phosphate + Orthophosphate (R00762, EC 3.1.3.11). Catalysed by fructose-1,6-bisphosphatase II: glpX (C629_05870).
7) D-Fructose 6-phosphate + D-Glyceraldehyde 3-phosphate <=> D-Erythrose 4-phosphate + D-Xylulose 5-phosphate. Reaction R01067 (C629_08645), as in step 8 of module M00004.
8) D-Erythrose 4-phosphate + Glycerone phosphate => Sedoheptulose 1,7-bisphosphate. Sedoheptulose 1,7-bisphosphate <=> Glycerone phosphate + D-Erythrose 4-phosphate (R01829, EC 4.1.2.13). Catalysed by fructose-bisphosphate aldolase, class II: C629_13585.
9) From the product of step 7: D-Erythrose 4-phosphate + D-Fructose 6-phosphate <=> Sedoheptulose 7-phosphate + D-Glyceraldehyde 3-phosphate. Reaction R08575 (C629_08650), as in step 7 of module M00004.
10) From the product of step 8: Sedoheptulose 1,7-bisphosphate => Sedoheptulose 7-phosphate. Reaction R01845. No gene is listed for this step.
11) Sedoheptulose 7-phosphate + D-Glyceraldehyde 3-phosphate <=> D-Ribose 5-phosphate + D-Xylulose 5-phosphate. Reaction R01641 (C629_08645), as in step 6 of module M00004.
12) D-Ribose 5-phosphate <=> D-Ribulose 5-phosphate. Reaction R01056 (C629_11850), as in step 5 of module M00004.
13) From the product of step 11: D-Xylulose 5-phosphate <=> D-Ribulose 5-phosphate. Reaction R01529 (C629_08755), as in step 4 of module M00004.
14) D-Ribulose 5-phosphate => D-Ribulose 1,5-bisphosphate. Reaction R01523. No gene is listed for this step.

Reductive citrate cycle (Arnon-Buchanan cycle) (module M00173, partly present)
1) Acetyl-CoA <=> Pyruvate. Reaction R01196 or R10866. No gene is listed for this step.
2) Pyruvate => Phosphoenolpyruvate. ATP + Pyruvate + H2O <=> AMP + Phosphoenolpyruvate + Orthophosphate (R00199, EC 2.7.9.2). Catalysed by pyruvate, water dikinase: C629_03375, C629_03380.
3) Phosphoenolpyruvate => Oxaloacetate. Orthophosphate + Oxaloacetate <=> H2O + Phosphoenolpyruvate + CO2 (R00345, EC 4.1.1.31). Catalysed by phosphoenolpyruvate carboxylase: C629_08690.
* Alternative to steps 2-3: Pyruvate => Oxaloacetate. ATP + Pyruvate + HCO3- <=> ADP + Orthophosphate + Oxaloacetate (R00344, EC 6.4.1.1). Catalysed by pyruvate carboxylase: C629_04265.
4) Oxaloacetate <=> (S)-Malate. Reaction R00342 (C629_11565), as in step 10 of module M00009.
5) (S)-Malate <=> Fumarate. Reaction R01082 (fumC), as in step 9 of module M00009.
6) Fumarate <=> Succinate. Reaction R02164 (sdhA, C629_02230, C629_02220), as in step 8 of module M00009.
7) Succinate <=> Succinyl-CoA. Reaction R00405 (C629_12595, sucC), as in step 7 of module M00009.
8) Succinyl-CoA <=> 2-Oxoglutarate. Reaction R01197. No gene is listed for this step.
9) 2-Oxoglutarate <=> Isocitrate. Reaction R00267 (C629_04130), as in step 3 of module M00009.
10) Isocitrate => cis-Aconitate. Reaction R01900 (C629_08505), as in step 2 of module M00009.
11) cis-Aconitate => Citrate. Reaction R01325 (C629_08505), as in step 2 of module M00009.
12) Citrate => (3S)-Citryl-CoA. Reaction R01322. No gene is listed for this step.
13) (3S)-Citryl-CoA => Oxaloacetate + Acetyl-CoA. Reaction R00354. No gene is listed for this step.

Further reactions
* Acetyl-CoA => Malonyl-CoA. ATP + Acetyl-CoA + HCO3- <=> ADP + Orthophosphate + Malonyl-CoA (R00742, EC 6.4.1.2). Catalysed by acetyl-CoA/propionyl-CoA/long-chain acyl-CoA carboxylase, biotin carboxylase, biotin carboxyl carrier protein: C629_04320.
* Acetoacetyl-CoA <=> Acetyl-CoA. 2 Acetyl-CoA <=> CoA + Acetoacetyl-CoA (R00238, EC 2.3.1.9). Catalysed by acetyl-CoA C-acetyltransferase: C629_11625, C629_15110.
* (2S)-Ethylmalonyl-CoA <=> (2R)-Ethylmalonyl-CoA (R09979, EC 5.1.99.1). Catalysed by methylmalonyl-CoA/ethylmalonyl-CoA epimerase: C629_06905.
* Hydrogen peroxide => Oxygen. 2 Hydrogen peroxide <=> Oxygen + 2 H2O (R00009, EC 1.11.1.6). Catalysed by catalase: C629_01620.
* Glycine => L-Serine. 5,10-Methylenetetrahydrofolate + Glycine + H2O <=> Tetrahydrofolate + L-Serine (R00945, EC 2.1.2.1). Catalysed by glycine hydroxymethyltransferase: glyA (C629_05790).
* Glycine => Ammonia. Glycine + Tetrahydrofolate + NAD+ <=> 5,10-Methylenetetrahydrofolate + Ammonia + CO2 + NADH + H+ (R01221, EC 1.4.1.27). Catalysed by dihydrolipoyl dehydrogenase: C629_02200.
* (S)-Malate <=> Pyruvate. (S)-Malate + NAD+ <=> Pyruvate + CO2 + NADH + H+ (R00214, EC 1.1.1.38). Catalysed by malate dehydrogenase (oxaloacetate-decarboxylating): C629_14775.
* 10-Formyltetrahydrofolate => 5,10-Methenyltetrahydrofolate. 5,10-Methenyltetrahydrofolate + H2O <=> 10-Formyltetrahydrofolate + H+ (R01655, EC 3.5.4.9). Catalysed by methylenetetrahydrofolate dehydrogenase (NADP+) / methenyltetrahydrofolate cyclohydrolase: C629_04005.
* 5,10-Methenyltetrahydrofolate => 5,10-Methylenetetrahydrofolate. 5,10-Methylenetetrahydrofolate + NADP+ <=> 5,10-Methenyltetrahydrofolate + NADPH (R01220, EC 1.5.1.5). Catalysed by methylenetetrahydrofolate dehydrogenase (NADP+) / methenyltetrahydrofolate cyclohydrolase: C629_04005.
* 5,10-Methylenetetrahydrofolate => 5-Methyltetrahydrofolate. 5-Methyltetrahydrofolate + NAD+ <=> 5,10-Methylenetetrahydrofolate + NADH + H+ (R07168, EC 1.5.1.54). Catalysed by methylenetetrahydrofolate reductase (NADH): C629_10520.
* 3-Oxopropanoate => Acetyl-CoA. 3-Oxopropanoate + CoA + NAD+ <=> Acetyl-CoA + CO2 + NADH + H+ (R00705, EC 1.2.1.18, 1.2.1.27). Catalysed by malonate-semialdehyde dehydrogenase (acetylating) / methylmalonate-semialdehyde dehydrogenase: C629_01135.
* 3-Oxopropanoate => Acetyl-CoA. 3-Oxopropanoate + CoA + NADP+ <=> Acetyl-CoA + CO2 + NADPH + H+ (R00706, EC 1.2.1.18). Catalysed by malonate-semialdehyde dehydrogenase (acetylating) / methylmalonate-semialdehyde dehydrogenase: C629_01135.
* 2-Dehydro-3-deoxy-6-phospho-D-gluconate <=> D-Glyceraldehyde 3-phosphate + Pyruvate (R05605, EC 4.1.2.14). Catalysed by 2-dehydro-3-deoxyphosphogluconate aldolase / (4S)-4-hydroxy-2-oxoglutarate aldolase: C629_00960.
* Dihydrolipoylprotein => Lipoylprotein. Dihydrolipoylprotein + NAD+ <=> Lipoylprotein + NADH + H+ (R03815, EC 1.8.1.4). Catalysed by dihydrolipoyl dehydrogenase: C629_02200.
* D-Ribose 5-phosphate <=> 5-Phospho-alpha-D-ribose 1-diphosphate. ATP + D-Ribose 5-phosphate <=> AMP + 5-Phospho-alpha-D-ribose 1-diphosphate (R01049, EC 2.7.6.1). Catalysed by ribose-phosphate pyrophosphokinase: C629_05560.
* 2-Oxoglutarate <=> L-Glutamate. L-Glutamate + NADP+ + H2O <=> 2-Oxoglutarate + Ammonia + NADPH + H+ (R00248, EC 1.4.1.3). Catalysed by glutamate dehydrogenase (NAD(P)+): C629_14400.
* 2-Methylcitrate => (Z)-But-2-ene-1,2,3-tricarboxylate. 2-Methylcitrate <=> (Z)-But-2-ene-1,2,3-tricarboxylate + H2O (R04424, EC 4.2.1.79). Catalysed by 2-methylcitrate dehydratase: C629_04080, C629_04290.
* Pyruvate => Acetyl-CoA. Pyruvate + CoA + NAD+ <=> Acetyl-CoA + CO2 + NADH + H+ (R00209, EC 1.2.1.104). Catalysed by pyruvate dehydrogenase E1 component: aceE (C629_10870); dihydrolipoyl dehydrogenase: C629_02200; pyruvate dehydrogenase E2 component (dihydrolipoyllysine-residue acetyltransferase): aceF (C629_10695).
* (S)-3-Hydroxybutanoyl-CoA <=> Acetoacetyl-CoA. (S)-3-Hydroxybutanoyl-CoA + NADP+ <=> Acetoacetyl-CoA + NADPH + H+ (R01976, EC 1.1.1.157). Catalysed by 3-hydroxybutyryl-CoA dehydrogenase: C629_03330.
* 2-Oxoglutarate => Succinyl-CoA. 2-Oxoglutarate + CoA + NAD+ <=> Succinyl-CoA + CO2 + NADH + H+ (R08549, EC 1.2.1.105). Catalysed by dihydrolipoyl dehydrogenase: C629_02200; multifunctional 2-oxoglutarate metabolism enzyme: kgd.
* alpha-D-Glucose 6-phosphate <=> beta-D-Fructose 6-phosphate (R02740, EC 5.3.1.9). Catalysed by glucose-6-phosphate isomerase: pgi.
* L-Serine => Ammonia + Pyruvate. L-Serine <=> Pyruvate + Ammonia (R00220, EC 4.3.1.17, 4.3.1.19). Catalysed by L-serine dehydratase: C629_08985; threonine dehydratase: C629_10295.
* D-Gluconic acid => 6-Phospho-D-gluconate. ATP + D-Gluconic acid <=> ADP + 6-Phospho-D-gluconate (R01737, EC 2.7.1.12). Catalysed by gluconokinase: C629_12230; gluconokinase: C629_14780.
* Formaldehyde => Formate. S-(Hydroxymethyl)glutathione + NAD+ <=> S-Formylglutathione + NADH + H+ (R06983, EC 1.1.1.284). Catalysed by S-(hydroxymethyl)glutathione dehydrogenase / alcohol dehydrogenase: C629_00825.

Other genes on the map
* C629_00730: 2,3-dimethylmalate lyase [K03417; EC 4.1.3.30]
* C629_04085: hypothetical protein [K03417; EC 4.1.3.30]
* C629_04295: methylisocitric acid lyase [K03417; EC 4.1.3.30]

Modules complete in this genome
* Serine biosynthesis, glycerate-3P => serine (M00020)
* Cysteine biosynthesis, serine => cysteine (M00021)
* Citrate cycle, first carbon oxidation, oxaloacetate => 2-oxoglutarate (M00010)
* Citrate cycle, second carbon oxidation, 2-oxoglutarate => oxaloacetate (M00011)
* Glyoxylate cycle (M00012)
* Glycolysis, core module involving three-carbon compounds (M00002)
* Pentose phosphate pathway (Pentose phosphate cycle) (M00004)
* PRPP biosynthesis, ribose-5P => PRPP (M00005)
* Pentose phosphate pathway, oxidative phase, glucose-6P => ribulose-5P (M00006)
* Glycolysis (Embden-Meyerhof pathway), glucose => pyruvate (M00001)
* Pentose phosphate pathway, non-oxidative phase, fructose-6P => ribose-5P (M00007)
* Citrate cycle (TCA cycle, Krebs cycle) (M00009)
* Propanoyl-CoA metabolism, propanoyl-CoA => succinyl-CoA (M00741)
* Phosphate acetyltransferase-acetate kinase pathway, acetyl-CoA => acetate (M00579)
* CAM (Crassulacean acid metabolism), dark (M00168)
* Pyruvate oxidation, pyruvate => acetyl-CoA (M00307)
* Methylcitrate cycle (M00982)
